# Biotin metabolism - Mycobacterium tuberculosis CTRI-2
KEGG pathway mto00780
Organism: Mycobacterium tuberculosis CTRI-2 (Prokaryotes > Bacteria > Actinomycetota > Mycobacterium)
Derived from the reference map by orthology, which does not show that the pathway is active here.
Class: Metabolism > Metabolism of cofactors and vitamins

Biotin biosynthesis, pimeloyl-ACP/CoA => biotin (module M00123, complete in this genome):
1) Pimeloyl-[acyl-carrier protein] => 8-Amino-7-oxononanoate. Pimeloyl-[acyl-carrier protein] + L-Alanine <=> 8-Amino-7-oxononanoate + Acyl-carrier protein + CO2 (R10124, EC 2.3.1.47). Catalysed by 8-amino-7-oxononanoate synthase: MTCTRI2_0034, bioF1 (MTCTRI2_1611).
2) New starting compound: Pimeloyl-CoA => 8-Amino-7-oxononanoate. Pimeloyl-CoA + L-Alanine <=> 8-Amino-7-oxononanoate + CoA + CO2 (R03210, EC 2.3.1.47). Catalysed by 8-amino-7-oxononanoate synthase: MTCTRI2_0034, bioF1.
3) 8-Amino-7-oxononanoate => 7,8-Diaminononanoate. S-Adenosyl-L-methionine + 8-Amino-7-oxononanoate <=> S-Adenosyl-4-methylthio-2-oxobutanoate + 7,8-Diaminononanoate (R03231, EC 2.6.1.62). Catalysed by adenosylmethionine---8-amino-7-oxononanoate aminotransferase: bioA (MTCTRI2_1610).
4) 7,8-Diaminononanoate => Dethiobiotin. ATP + 7,8-Diaminononanoate + CO2 <=> ADP + Orthophosphate + Dethiobiotin (R03182, EC 6.3.3.3). Catalysed by dethiobiotin synthetase: bioD (MTCTRI2_1612).
5) Dethiobiotin => Biotin. Dethiobiotin + Sulfur donor + 2 S-Adenosyl-L-methionine + 2 e- + 2 H+ <=> Biotin + 2 L-Methionine + 2 5'-Deoxyadenosine (R01078, EC 2.8.1.6). Catalysed by biotin synthase: bioB (MTCTRI2_1616).

Further reactions:
- 3-Ketoglutaryl-[acp] methyl ester => 3-Hydroxyglutaryl-[acp] methyl ester. 3-Ketoglutaryl-[acp] methyl ester + NADPH + H+ <=> 3-Hydroxyglutaryl-[acp] methyl ester + NADP+ (R10116, EC 1.1.1.100). Catalysed by 3-oxoacyl-[acyl-carrier protein] reductase: MTCTRI2_3623, fabG (MTCTRI2_0247), fabG (MTCTRI2_1388).
- 3-Ketopimeloyl-[acp] methyl ester => 3-Hydroxypimeloyl-[acp] methyl ester. 3-Ketopimeloyl-[acp] methyl ester + NADPH + H+ <=> 3-Hydroxypimeloyl-[acp] methyl ester + NADP+ (R10120, EC 1.1.1.100). Catalysed by 3-oxoacyl-[acyl-carrier protein] reductase: MTCTRI2_3623, fabG.
- 8-Amino-7-(carboxyamino)nonanoate => Dethiobiotin. 8-Amino-7-(carboxyamino)nonanoate + ATP <=> Dethiobiotin + ADP + Orthophosphate (R12934, EC 6.3.3.3). Catalysed by dethiobiotin synthetase: bioD.
- Biotin => Biotinyl-5'-AMP. ATP + Biotin <=> Diphosphate + Biotinyl-5'-AMP (R01074, EC 6.3.4.15). Catalysed by BirA family transcriptional regulator, biotin operon repressor / biotin---[acetyl-CoA-carboxylase] ligase: birA (MTCTRI2_3346).
- Biotinyl-5'-AMP => Holo-[carboxylase]. Biotinyl-5'-AMP + Apo-[carboxylase] <=> AMP + Holo-[carboxylase] (R05145, EC 6.3.4.15). Catalysed by BirA family transcriptional regulator, biotin operon repressor / biotin---[acetyl-CoA-carboxylase] ligase: birA.
- Biotin sulfoxide => Biotin. Biotin sulfoxide + NADPH + H+ <=> Biotin + NADP+ + H2O (R10127, EC 1.-.-.-). Catalysed by biotin/methionine sulfoxide reductase: bisC (MTCTRI2_1479).

Modules complete in this genome:
- Biotin biosynthesis, pimeloyl-ACP/CoA => biotin (M00123)
